Histidine Metabolism in an organism or community that the file does not name
Subsystem of 163 (SBRG/bigg_models), a genome-scale metabolic model of an organism or community that the file does not name. It holds 10 reactions and 9 genes.

- alpha-D-Ribose 5-phosphate + ATP <=> 5-Phospho-alpha-D-ribose 1-diphosphate + AMP + H+ in the cytosol. Phosphoribosylpyrophosphate synthetase (EC 2.7.6.1), encoded by SFV_1221.
- 5-Phospho-alpha-D-ribose 1-diphosphate + ATP => Diphosphate + 1-(5-Phosphoribosyl)-ATP in the cytosol. ATP phosphoribosyltransferase (EC 2.4.2.17), encoded by SFV_2079.
- H2O + 1-(5-Phosphoribosyl)-ATP => 1-(5-Phosphoribosyl)-AMP + Diphosphate + H+ in the cytosol. Phosphoribosyl-ATP pyrophosphatase (EC 3.6.1.31), encoded by SFV_2086.
- 1-(5-Phosphoribosyl)-AMP + H2O => 1-(5-Phosphoribosyl)-5-[(5-phosphoribosylamino)methylideneamino]imidazole-4-carboxamide in the cytosol. Phosphoribosyl-AMP cyclohydrolase (EC 3.5.4.19), encoded by SFV_2086.
- 1-(5-Phosphoribosyl)-5-[(5-phosphoribosylamino)methylideneamino]imidazole-4-carboxamide <=> 5-[(5-phospho-1-deoxyribulos-1-ylamino)methylideneamino]-1-(5-phosphoribosyl)imidazole-4-carboxamide in the cytosol. 1-(5-phosphoribosyl)-5-[(5-phosphoribosylamino)methylideneamino)imidazole-4-carboxamide isomerase (EC 5.3.1.16), encoded by SFV_2084.
- 5-[(5-phospho-1-deoxyribulos-1-ylamino)methylideneamino]-1-(5-phosphoribosyl)imidazole-4-carboxamide + L-Glutamine => 5-Amino-1-(5-Phospho-D-ribosyl)imidazole-4-carboxamide + L-Glutamate + D-erythro-1-(Imidazol-4-yl)glycerol 3-phosphate + H+ in the cytosol. Imidazole-glycerol-3-phosphate synthase (EC 2.4.2.-, 4.1.3.-, 4.3.2.), encoded by SFV_2083 and SFV_2085.
- D-erythro-1-(Imidazol-4-yl)glycerol 3-phosphate => H2O + 3-(Imidazol-4-yl)-2-oxopropyl phosphate in the cytosol. Imidazoleglycerol-phosphate dehydratase (EC 4.2.1.19), encoded by SFV_2082.
- L-Glutamate + 3-(Imidazol-4-yl)-2-oxopropyl phosphate => L-Histidinol phosphate + 2-Oxoglutarate in the cytosol. Histidinol-phosphate transaminase (EC 2.6.1.9), encoded by SFV_2081.
- H2O + L-Histidinol phosphate => L-Histidinol + Phosphate in the cytosol. Histidinol-phosphatase (EC 3.1.3.15), encoded by SFV_2082.
- H2O + 2 NAD+ + L-Histidinol => L-Histidine + 2 NADH + 3 H+ in the cytosol. Histidinol dehydrogenase (EC 1.1.1.23), encoded by SFV_2080.

Genes: SFV_2079, SFV_2080, SFV_2082, SFV_2081, SFV_2083, SFV_2085, SFV_2086, SFV_2084, SFV_1221